Cardiolipin Biosynthesis CL(22:5(7Z,10Z,13Z,16Z,19Z)/14:0/18:0/16:0) (SMP0673582)

Organism: Rattus norvegicus
Category: Metabolite Pathway / Metabolic
Propagated by homology from SMP0229783

Description:
Cardiolipin (CL) is an important component of the inner mitochondrial membrane where it constitutes about 20% of the total lipid composition. It is essential for the optimal function of numerous enzymes that are involved in mitochondrial energy metabolism (Wikipedia). Cardiolipin biosynthesis occurs mainly in the mitochondria, but there also exists an alternative synthesis route for CDP-diacylglycerol that takes place in the endoplasmic reticulum. This second route may supplement this pathway. All membrane-localized enzymes are coloured dark green in the image. First, dihydroxyacetone phosphate (or glycerone phosphate) from glycolysis is used by the cytosolic enzyme glycerol-3-phosphate dehydrogenase [NAD(+)] to synthesize sn-glycerol 3-phosphate. Second, the mitochondrial outer membrane enzyme glycerol-3-phosphate acyltransferase esterifies an acyl-group to the sn-1 position of sn-glycerol 3-phosphate to form 1-acyl-sn-glycerol 3-phosphate (lysophosphatidic acid or LPA). Third, the enzyme 1-acyl-sn-glycerol-3-phosphate acyltransferase converts LPA into phosphatidic acid (PA or 1,2-diacyl-sn-glycerol 3-phosphate) by esterifying an acyl-group to the sn-2 position of the glycerol backbone. PA is then transferred to the inner mitochondrial membrane to continue cardiolipin synthesis. Fourth, magnesium-dependent phosphatidate cytidylyltransferase catalyzes the conversion of PA into CDP-diacylglycerol. Fifth, CDP-diacylglycerol--glycerol-3-phosphate 3-phosphatidyltransferase synthesizes phosphatidylglycerophosphate (PGP). Sixth, phosphatidylglycerophosphatase and protein-tyrosine phosphatase dephosphorylates PGP to form phosphatidylglycerol (PG). Last, cardiolipin synthase catalyzes the synthesis of cardiolipin by transferring a phosphatidyl group from a second CDP-diacylglycerol to PG. It requires a divalent metal cation cofactor.

References:
PMID 15057822, PMID 22673903, PMID 15489334, PMID 15632090